One subsystem of AGORA2 Acinetobacter baumannii ABIsac ColiR, a genome-scale metabolic model of Acinetobacter baumannii ABIsac ColiR, version 2.01: 22 reactions and 28 genes.

reaction | equation | compartment | EC | gene rule | PMID
Aminoacetone:Oxygen Oxidoreductase (Deaminating) (Flavin-Containing) | ammonioacetone + H2O + O2 -> Hydrogen peroxide + methylglyoxal + Ammonium | cytosol | 1.4.3.21, 1.4.3.4, 1.4.3.6 | BN50_RS10205 | -
aspartate kinase, irreversible | L-aspartate + ATP -> 4-Phospho-L-aspartate + ADP | cytosol | - | 1200351.3.1136.peg | -
aspartate-semialdehyde dehydrogenase | L-Aspartate 4-semialdehyde + NADP+ + phosphate <-> 4-Phospho-L-aspartate + H+ + NADPH | cytosol | 1.2.1.11 | 1200351.3.458_2.peg | -
choline dehydrogenase | Choline + NAD+ -> betaine aldehyde + H+ + NADH | cytosol | 1.1.1.-, 1.1.1.1 | BN50_RS04725 | -
betaine-aldehyde dehydrogenase | betaine aldehyde + H2O + NAD+ -> glycine betaine + 2 H+ + NADH | cytosol | 1.2.1.8 | BN50_RS04730 | -
betaine-aldehyde dehydrogenase | betaine aldehyde + H2O + NADP+ -> glycine betaine + 2 H+ + NADPH | cytosol | 1.2.1.8 | BN50_RS04730 | -
pro-D[c]:oxygen oxidoreductase (deaminating) | O2 + D-proline -> 1-pyrroline-2-carboxylate + Hydrogen peroxide + H+ | cytosol | 1.4.3.3 | BN50_RS06700 | -
glycerate dehydrogenase | H+ + 3-hydroxypyruvate + NADH <-> D-glycerate + NAD+ | cytosol | 1.1.1.29 | BN50_RS12365 | -
Glycerate dehydrogenase (NADP) | H+ + 3-hydroxypyruvate + NADPH <-> D-glycerate + NADP+ | cytosol | 1.1.1.79, 1.1.1.81 | BN50_RS12365 | -
homoserine dehydrogenase (NADH) | L-homoserine + NAD+ <-> L-Aspartate 4-semialdehyde + H+ + NADH | cytosol | 1.1.1.3 | 1200351.3.1783.peg or 1200351.3.277.peg | -
homoserine dehydrogenase (NADPH) | L-homoserine + NADP+ <-> L-Aspartate 4-semialdehyde + H+ + NADPH | cytosol | 1.1.1.3 | 1200351.3.1783.peg or 1200351.3.277.peg | -
homoserine kinase | ATP + L-homoserine -> ADP + H+ + O-phosphonato-L-homoserine(2-) | cytosol | 2.7.1.39 | 1200351.3.2963_6.peg or 1200351.3.3380_6.peg | -
Threonine Synthase | H2O + O-phosphonato-L-homoserine(2-) -> phosphate + L-threonine | cytosol | 4.2.3.1 | 1200351.3.276.peg | -
L-Threonine Deaminase | L-threonine -> 2-Oxobutanoate + Ammonium | cytosol | 4.3.1.19 | 1200351.3.2075_1.peg or 1200351.3.2606_2.peg or 1200351.3.2607_2.peg or 1200351.3.2981_2.peg | -
3-Phospho-D-glycerateNAD+ 2-oxidoreductase | 3-Phospho-D-glycerate + NAD+ <-> 3-phosphonatooxypyruvate(3-) + H+ + NADH | cytosol | 1.1.1.95 | 1200351.3.1937.peg | -
Phosphoserine Transaminase | 3-phosphonatooxypyruvate(3-) + L-glutamate -> 2-Oxoglutarate + O-Phospho-L-serine | cytosol | 2.6.1.52 | 1200351.3.2805_2.peg | -
Phosphoserine Phosphatase (L-Serine) | H2O + O-Phospho-L-serine -> phosphate + L-serine | cytosol | 3.1.3.3 | 1200351.3.2717_4.peg or 1200351.3.3177_4.peg or 1200351.3.3530_4.peg or 1200351.3.441_4.peg | -
Glycine Hydroxymethyltransferase, Reversible | L-serine + 5,6,7,8-Tetrahydrofolate <-> Glycine + H2O + 5,10-Methylenetetrahydrofolate | cytosol | 2.1.2.1 | 1200351.3.2491.peg | -
glycine-cleavage complex | Glycine + H+ + Lipoylprotein -> S-Aminomethyldihydrolipoylprotein + CO2 | cytosol | 1.4.4.2 | BN50_RS14665 or BN50_RS14660 | -
glycine cleavage complex | S-Aminomethyldihydrolipoylprotein + 5,6,7,8-Tetrahydrofolate -> Dihydrolipolprotein + 5,10-Methylenetetrahydrofolate + Ammonium | cytosol | 2.1.2.10 | unknown gene and BN50_RS07975 | -
glycine-cleavage complex | Dihydrolipolprotein + NAD+ -> H+ + Lipoylprotein + NADH | cytosol | 1.8.1.4 | BN50_RS15875 or ((BN50_RS14665 or BN50_RS14660) and BN50_RS07975) or (unknown gene and BN50_RS07975 and unknown gene) | -
d_Serine deaminase | D-serine -> Ammonium + Pyruvate | cytosol | 4.3.1.18 | BN50_RS04965 | -

Subsystem: Glycine, serine, alanine, and threonine metabolism